Path2Models BMID000000140227: Lipoic acid metabolism
Organism: Burkholderia mallei (strain NCTC 10247)
4 reactions and 2 genes.
The model assigns no subsystems; reactions are grouped by the KEGG pathway of their KEGG reaction, so a group may be only a fragment of its pathway. Arrows are two-way because the pipeline did not curate directions.

- 2 5'-deoxyadenosine + 2 L-methionine zwitterion + a [lipoyl-carrier protein] N6-lipoyl-L-lysine <-> 2 S-adenosyl-L-methionine + Protein N6-(octanoyl)lysine + 2 a sulfur acceptor in the intracellular. protein N6-(octanoyl)lysine:sulfur sulfurtransferase (EC 2.8.1.8), encoded by BMA10247_3186. KEGG R07767.
- apoprotein + octanoyl-[acyl-carrier protein] <-> Protein N6-(octanoyl)lysine + holo-[acyl-carrier protein] in the intracellular. octanoyl-[acp]:protein N6-octanoyltransferase (EC 2.3.1.181), encoded by BMA10247_3187. KEGG R07766.
- holo-[acyl-carrier protein] + a [lipoyl-carrier protein] N6-lipoyl-L-lysine <-> Lipoyl-[acp] + apoprotein in the intracellular. lipoyl-[acp]:protein N6-lipoyltransferase (EC 2.3.1.181), encoded by BMA10247_3187. KEGG R07769.
- 2 5'-deoxyadenosine + 2 L-methionine zwitterion + Lipoyl-[acp] <-> 2 S-adenosyl-L-methionine + 2 a sulfur acceptor + octanoyl-[acyl-carrier protein] in the intracellular. octanoyl-[acp]:sulfur sulfurtransferase (EC 2.8.1.8), encoded by BMA10247_3186. KEGG R07768.